Cardiolipin Biosynthesis CL(i-13:0/i-20:0/i-22:0/a-17:0) (SMP0059804, PW060748)

Organism: Homo sapiens
Category: Disease

Description
Cardiolipin (CL) is an important component of the inner mitochondrial membrane where it constitutes about 20% of the total lipid composition. It is essential for the optimal function of numerous enzymes that are involved in mitochondrial energy metabolism. (Wikipedia) Cardiolipin biosynthesis occurs mainly in the mitochondria, but there also exists an alternative synthesis route for CDP-diacylglycerol that takes place in the endoplasmic reticulum. This second route may supplement this pathway. All membrane-localized enzymes are coloured dark green in the image. First, dihydroxyacetone phosphate (or glycerone phosphate) from glycolysis is used by the cytosolic enzyme glycerol-3-phosphate dehydrogenase [NAD(+)] to synthesize sn-glycerol 3-phosphate. Second, the mitochondrial outer membrane enzyme glycerol-3-phosphate acyltransferase esterifies an acyl-group to the sn-1 position of sn-glycerol 3-phosphate to form 1-acyl-sn-glycerol 3-phosphate (lysophosphatidic acid or LPA). Third, the enzyme 1-acyl-sn-glycerol-3-phosphate acyltransferase converts LPA into phosphatidic acid (PA or 1,2-diacyl-sn-glycerol 3-phosphate) by esterifying an acyl-group to the sn-2 position of the glycerol backbone. PA is then transferred to the inner mitochondrial membrane to continue cardiolipin synthesis. Fourth, magnesium-dependent phosphatidate cytidylyltransferase catalyzes the conversion of PA into CDP-diacylglycerol. Fifth, CDP-diacylglycerol--glycerol-3-phosphate 3-phosphatidyltransferase synthesizes phosphatidylglycerophosphate (PGP). Sixth, phosphatidylglycerophosphatase and protein-tyrosine phosphatase dephosphorylates PGP to form phosphatidylglycerol (PG). Last, cardiolipin synthase catalyzes the synthesis of cardiolipin by transferring a phosphatidyl group from a second CDP-diacylglycerol to PG. It requires a divalent metal cation cofactor. Newly synthesized cardiolipins undergo remodeling, a process carried out by the enzyme tafazzin. A mutated tafazzin gene disrupts this post-synthetic remodeling and causes Barth syndrome (BTHS), an X-linked human disease (PMID: 16973164). BTHS patients seem to lack acyl specificity and consequently, many potential cardiolipin species can exist (PMID: 16226238).

Proteins
Phosphatidate cytidylyltransferase 2 (CDS2, O95674); Cardiolipin synthase (CRLS1, Q9UJA2); CDP-diacylglycerol--glycerol-3-phosphate 3-phosphatidyltransferase, mitochondrial (PGS1, Q32NB8); Glycerol-3-phosphate acyltransferase 1, mitochondrial (GPAM, Q9HCL2); Glycerol-3-phosphate dehydrogenase [NAD(+)], cytoplasmic (GPD1, P21695); Phosphatidylglycerophosphatase and protein-tyrosine phosphatase 1 (PTPMT1, Q8WUK0); 1-acyl-sn-glycerol-3-phosphate acyltransferase epsilon (AGPAT5, Q9NUQ2)

Metabolites
CDP-DG(i-13:0/i-20:0); CDP-DG(i-22:0/a-17:0); CL(i-13:0/i-20:0/i-22:0/a-17:0); Coenzyme A; Cytidine monophosphate; Cytidine triphosphate; Dihydroxyacetone phosphate; Glycerol 3-phosphate; Hydrogen Ion; Isoeicosanoyl-CoA; Isotridecanoyl-CoA; LPA(i-13:0/0:0); NAD; NADH; PA(i-13:0/i-20:0); PG(i-13:0/i-20:0); PGP(i-13:0/i-20:0); Phosphate; Pyrophosphate; Water

Reactions
1. NADH + Dihydroxyacetone phosphate + Hydrogen Ion => NAD + Glycerol 3-phosphate; enzyme: Glycerol-3-phosphate dehydrogenase [NAD(+)], cytoplasmic (GPD1)
2. Isotridecanoyl-CoA + Glycerol 3-phosphate => Coenzyme A + LPA(i-13:0/0:0); enzyme: Glycerol-3-phosphate acyltransferase 1, mitochondrial (GPAM)
3. LPA(i-13:0/0:0) + Isoeicosanoyl-CoA => Coenzyme A + PA(i-13:0/i-20:0); enzyme: 1-acyl-sn-glycerol-3-phosphate acyltransferase epsilon (AGPAT5)
4. Cytidine triphosphate + PA(i-13:0/i-20:0) => CDP-DG(i-13:0/i-20:0) + Pyrophosphate; enzyme: Phosphatidate cytidylyltransferase 2 (CDS2); EC 2.7.7.41
5. CDP-DG(i-13:0/i-20:0) + Glycerol 3-phosphate => Cytidine monophosphate + PGP(i-13:0/i-20:0); enzyme: CDP-diacylglycerol--glycerol-3-phosphate 3-phosphatidyltransferase, mitochondrial (PGS1); EC 2.7.8.5
6. Water + PGP(i-13:0/i-20:0) => PG(i-13:0/i-20:0) + Phosphate; enzyme: Phosphatidylglycerophosphatase and protein-tyrosine phosphatase 1 (PTPMT1)
7. PG(i-13:0/i-20:0) + CDP-DG(i-22:0/a-17:0) => CL(i-13:0/i-20:0/i-22:0/a-17:0) + Cytidine monophosphate; enzyme: Cardiolipin synthase (CRLS1)

Linked pathways
Glycolysis via Dihydroxyacetone phosphate

References
PMID 16678169, PMID 21173190, PMID 22409430, PMID 18238778, PMID 16460752, PMID 24549054, PMID 7772607, PMID 14702039, PMID 17974005